One subsystem of AGORA2 Enterococcus faecalis ATCC 29212, a genome-scale metabolic model of Enterococcus faecalis ATCC 29212, version 2.01: 3 reactions and 6 genes.

- 2 proton + 2 superoxide => Hydrogen peroxide + O2 in the cytosol. Superoxide Dismutase (EC 1.15.1.1), encoded by BQ6123_RS07030 or WP_002361201.1. KEGG R00275; MetaNetX MNXR104498.
- Hydrogen peroxide + Reduced thioredoxin => 2 Water + Oxidized thioredoxin in the cytosol. hydrogen peroxide reductase (thioredoxin) (EC 1.11.1.7), encoded by WP_002375225.1 or BQ6123_RS01805. MetaNetX MNXR84323.
- 2 Hydrogen peroxide => 2 Water + O2 in the cytosol. Hydrogen-Peroxide:Hydrogen-Peroxide Oxidoreductase Ec:1.11.1.6, encoded by (WP_002363969.1 or BQ6123_RS02390) or (WP_002363969.1 or BQ6123_RS02390). MetaNetX MNXR1045.

Subsystem: ROS detoxification